# Caprolactam degradation - Serratia marcescens SM39
KEGG pathway smar00930
Organism: Serratia marcescens SM39 (Prokaryotes > Bacteria > Enterobacteria > Serratia)
The steps and any description are KEGG's general ones. This genome's genes are matched to them by orthology.
Class: Metabolism > Xenobiotics biodegradation and metabolism

Reactions
5-Carboxy-2-pentenoyl-CoA => (3S)-3-Hydroxyadipyl-CoA. 5-Carboxy-2-pentenoyl-CoA + H2O <=> (3S)-3-Hydroxyadipyl-CoA (R06942, EC 4.2.1.17). Catalysed by enoyl-CoA hydratase: paaF (SM39_2559); 3-hydroxyacyl-CoA dehydrogenase / enoyl-CoA hydratase / 3-hydroxybutyryl-CoA epimerase: fadJ (SM39_2975); 3-hydroxyacyl-CoA dehydrogenase / enoyl-CoA hydratase / 3-hydroxybutyryl-CoA epimerase / enoyl-CoA isomerase: fadB (SM39_4246).
(3S)-3-Hydroxyadipyl-CoA => 3-Oxoadipyl-CoA. (3S)-3-Hydroxyadipyl-CoA + NAD+ <=> 3-Oxoadipyl-CoA + NADH + H+ (R06941, EC 1.1.1.35). Catalysed by 3-hydroxyacyl-CoA dehydrogenase / enoyl-CoA hydratase / 3-hydroxybutyryl-CoA epimerase: fadJ; 3-hydroxyacyl-CoA dehydrogenase / enoyl-CoA hydratase / 3-hydroxybutyryl-CoA epimerase / enoyl-CoA isomerase: fadB.
Cyclohexyl isocyanide => N-Cyclohexylformamide. N-Cyclohexylformamide <=> Cyclohexyl isocyanide + H2O (R05771, EC 4.2.1.103). Catalysed by cyclohexyl-isocyanide hydratase: SM39_0772.
